De Novo Triacylglycerol Biosynthesis TG(i-22:0/21:0/i-20:0) (SMP0148958)

Organism: Mus musculus
Category: Metabolite Pathway / Metabolic

Reactions among these elements:
1. Dihydroxyacetone phosphate + NADH => Glycerol 3-phosphate + NAD; catalyst: Glycerol-3-phosphate dehydrogenase [NAD(+)], cytoplasmic (Gpd1)
2. Isodocosanoyl-CoA + Glycerol 3-phosphate => Coenzyme A + LysoPA(i-22:0/0:0); catalyst: Glycerol-3-phosphate acyltransferase (Gpam)
3. LysoPA(i-22:0/0:0) + Heneicosanoyl-CoA => Coenzyme A + PA(i-22:0/21:0); catalyst: 1-Acyl-sn-glycerol-3-phosphate acyltransferase
4. PA(i-22:0/21:0) + Water => DG(i-22:0/21:0/0:0) + Phosphate; catalyst: Phosphatidate phosphatase
5. DG(i-22:0/21:0/0:0) + Isoeicosanoyl-CoA => TG(i-22:0/21:0/i-20:0) + Coenzyme A; catalyst: Diacylglycerol O-acyltransferase

Proteins:
Glycerol-3-phosphate dehydrogenase [NAD(+)], cytoplasmic (Gpd1, P13707)

Metabolites:
Coenzyme A; DG(i-22:0/21:0/0:0); Dihydroxyacetone phosphate; Glycerol 3-phosphate; Heneicosanoyl-CoA; Hydrogen Ion; Isodocosanoyl-CoA; Isoeicosanoyl-CoA; LysoPA(i-22:0/0:0); NAD; NADH; PA(i-22:0/21:0); Phosphate; TG(i-22:0/21:0/i-20:0); Water

Description:
A triglyceride (TG, triacylglycerol, TAG, or triacylglyceride) is an ester derived from glycerol and three fatty acids. Triglycerides are the main constituents of body fat in humans and other animals, as well as vegetable fat. They are also present in the blood to enable the bidirectional transference of adipose fat and blood glucose from the liver, and are a major component of human skin oils. (Wikipedia) De novo biosynthesis of triglycerides is also known as the phosphatidic acid pathway, and it is mainly associated with the liver and adipose tissue. All membrane-localized enzymes are coloured dark green in the image. First, dihydroxyacetone phosphate (or glycerone phosphate) from glycolysis is used by the cytosolic enzyme glycerol-3-phosphate dehydrogenase [NAD(+)] to synthesize sn-glycerol 3-phosphate. Second, the mitochondrial outer membrane enzyme glycerol-3-phosphate acyltransferase esterifies an acyl-group to the sn-1 position of sn-glycerol 3-phosphate to form 1-acyl-sn-glycerol 3-phosphate (lysophosphatidic acid or LPA). The next three steps are localized to the endoplasmic reticulum membrane. The enzyme 1-acyl-sn-glycerol-3-phosphate acyltransferase converts LPA into phosphatidic acid (1,2-diacyl-sn-glycerol 3-phosphate) by esterifying an acyl-group to the sn-2 position of the glycerol backbone. Next, magnesium-dependent phosphatidate phosphatase catalyzes the conversion of phosphatidic acid into diacylglycerol. Last, the enzyme diacylglycerol O-acyltransferase synthesizes triacylglycerol from diacylglycerol and a fatty acyl-CoA.

References:
PMID 3027100, PMID 3755721, PMID 3015943, PMID 1721057, PMID 16682971, PMID 16141072, PMID 9299423, PMID 14656967, PMID 15367102, PMID 11792863, PMID 11138012, PMID 9789033